GCA_003697165.2 (dienerlab/2026_strain_course): L-tyrosine degradation II
Organism: an organism or community that the file does not name
12 reactions and 3 genes.

1. methionine aminotransferase, EC 2.6.1.1, 2.6.1.57, 2.6.1.5, 2.6.1.27
   L-Tyrosine + 4-methylthio 2-oxobutyrate <=> L-Methionine + p-hydroxyphenylpyruvate  (cytosol)
   Genes: CP033092_2_2931 or CP033092_2_4223

2. 2-keto-4-methylthiobutyrate transamination, EC 2.6.1.1, 2.6.1.57, 2.6.1.27
   L-Glutamate + 4-methylthio 2-oxobutyrate <=> 2-Oxoglutarate + L-Methionine  (cytosol)
   Genes: CP033092_2_2931 or CP033092_2_4223 or CP033092_2_4529

3. L-Aspartate:2-oxoglutarate aminotransferase, EC 2.6.1.1, 2.6.1.57, 2.6.1.27
   2-Oxoglutarate + L-Aspartate <=> L-Glutamate + Oxaloacetate  (cytosol)
   Genes: CP033092_2_2931 or CP033092_2_4223 or CP033092_2_4529

4. L-Tryptophan:2-oxoglutarate aminotransferase, EC 2.6.1.1, 2.6.1.57, 2.6.1.27
   2-Oxoglutarate + L-Tryptophan <=> L-Glutamate + Indolepyruvate  (cytosol)
   Genes: CP033092_2_2931 or CP033092_2_4223 or CP033092_2_4529

5. L-Phenylalanine:2-oxoglutarate aminotransferase, EC 2.6.1.1, 2.6.1.57, 2.6.1.27
   2-Oxoglutarate + L-Phenylalanine <=> L-Glutamate + Phenylpyruvate  (cytosol)
   Genes: CP033092_2_2931 or CP033092_2_4223 or CP033092_2_4529

6. L-Tyrosine:2-oxoglutarate aminotransferase, EC 2.6.1.1, 2.6.1.57, 2.6.1.27
   2-Oxoglutarate + L-Tyrosine <=> L-Glutamate + p-hydroxyphenylpyruvate  (cytosol)
   Genes: CP033092_2_2931 or CP033092_2_4223 or CP033092_2_4529

7. L-Cysteine:2-oxoglutarate aminotransferase, EC 2.6.1.1, 2.6.1.57, 2.6.1.27
   2-Oxoglutarate + L-Cysteine <=> L-Glutamate + Mercaptopyruvate  (cytosol)
   Genes: CP033092_2_2931 or CP033092_2_4223 or CP033092_2_4529

8. L-Cysteate:2-oxoglutarate aminotransferase, EC 2.6.1.1, 2.6.1.57, 2.6.1.27
   2-Oxoglutarate + L-Cysteate <=> L-Glutamate + 3-Sulfopyruvate  (cytosol)
   Genes: CP033092_2_2931 or CP033092_2_4223 or CP033092_2_4529

9. 3-Sulfino-L-alanine:2-oxoglutarate aminotransferase, EC 2.6.1.1, 2.6.1.57, 2.6.1.27
   2-Oxoglutarate + 3-Sulfinoalanine <=> L-Glutamate + 3-Sulfinopyruvate  (cytosol)
   Genes: CP033092_2_2931 or CP033092_2_4223 or CP033092_2_4529

10. 5-Hydroxy-L-tryptophan:2-oxoglutarate aminotransferase, EC 2.6.1.1, 2.6.1.57, 2.6.1.27
   2-Oxoglutarate + 5-Hydroxy-L-tryptophan <=> L-Glutamate + 5-Hydroxyindolepyruvate  (cytosol)
   Genes: CP033092_2_2931 or CP033092_2_4223 or CP033092_2_4529

11. L-erythro-4-Hydroxyglutamate:2-oxoglutarate aminotransferase, EC 2.6.1.1, 2.6.1.57, 2.6.1.27
   2-Oxoglutarate + (2S,4R)-2-amino-4-hydroxypentanedioate <=> L-Glutamate + (2R)-2-hydroxy-4-oxopentanedioate  (cytosol)
   Genes: CP033092_2_2931 or CP033092_2_4223 or CP033092_2_4529

12. L-arogenate:2-oxoglutarate aminotransferase, EC 2.6.1.1, 2.6.1.57, 2.6.1.27
   Oxaloacetate + Pretyrosine <=> L-Aspartate + Prephenate  (cytosol)
   Genes: CP033092_2_2931 or CP033092_2_4223 or CP033092_2_4529